KBase model GCF_001583415.1: Oxidative Phosphorylation
Organism: Mycolicibacterium phlei
12 reactions and 28 genes.
The model file names no subsystems; reactions are grouped by the subsystem or pathway that their identifiers have in BiGG, VMH, KEGG or MetaCyc, so a group may be only a fragment of its pathway.

1. hydrogenase (ubiquinone-8: 2 protons) (rxn10118_c0), EC 1.18.99.1
   2 H+ [cytosol] + H2 [cytosol] + Ubiquinone-8 [cytosol] -> 2 H+ [extracellular space] + Ubiquinol-8 [cytosol]
   Genes: (MPHLCCUG_RS20105 and MPHLCCUG_RS20110) or (MPHLCCUG_RS13630 and MPHLCCUG_RS00755)

2. succinate dehyrdogenase (rxn10126_c0)
   FADH2 + Ubiquinone-8 -> FAD + H+ + Ubiquinol-8  (cytosol)
   Genes: (MPHLCCUG_RS23700 and MPHLCCUG_RS19375 and MPHLCCUG_RS07375 and MPHLCCUG_RS23705 and MPHLCCUG_RS07370) or MPHLCCUG_RS07385 or MPHLCCUG_RS07380

3. quinone reductase (rxn08976_c0), EC 1.6.5.2, 1.6.5.3
   NADH + H+ + 2-Demethylmenaquinone 8 -> NAD + 2-Demethylmenaquinol 8  (cytosol)
   Genes: MPHLCCUG_RS11650 and MPHLCCUG_RS21470 and MPHLCCUG_RS21480

4. NADH dehydrogenase (demethylmenaquinone-8 & 2.8 protons) (rxn10124_c0), EC 1.6.5.3
   NADH [cytosol] + 3.8 H+ [cytosol] + 2-Demethylmenaquinone 8 [cytosol] <-> NAD [cytosol] + 2.8 H+ [extracellular space] + 2-Demethylmenaquinol 8 [cytosol]
   Genes: MPHLCCUG_RS18260

5. NAD(P) transhydrogenase (rxn10125_c0), EC 1.6.1.1
   NADH [cytosol] + NADP [cytosol] + 2 H+ [extracellular space] <-> NAD [cytosol] + NADPH [cytosol] + 2 H+ [cytosol]
   Genes: (MPHLCCUG_RS00400 and MPHLCCUG_RS00390 and MPHLCCUG_RS00395) or MPHLCCUG_RS15290

6. Nitrate reductase (Ubiquinol-8) (rxn10120_c0), EC 1.7.99.4
   2 H+ [cytosol] + Nitrate [cytosol] + Ubiquinol-8 [cytosol] -> H2O [cytosol] + 2 H+ [extracellular space] + Nitrite [cytosol] + Ubiquinone-8 [cytosol]
   Genes: MPHLCCUG_RS16030 or (MPHLCCUG_RS21185 and MPHLCCUG_RS21190 and MPHLCCUG_RS21200 and MPHLCCUG_RS21195)

7. Nitrate reductase (Menaquinol-8) (rxn10121_c0)
   2 H+ [cytosol] + Nitrate [cytosol] + Menaquinol 8 [cytosol] <-> H2O [cytosol] + 2 H+ [extracellular space] + Nitrite [cytosol] + Menaquinone 8 [cytosol]
   Genes: MPHLCCUG_RS23670 or MPHLCCUG_RS16030 or (MPHLCCUG_RS21185 and MPHLCCUG_RS21190 and MPHLCCUG_RS21200 and MPHLCCUG_RS21195)

8. NADH dehydrogenase (menaquinone-8 & 0 protons) (rxn08971_c0), EC 1.6.5.3
   NADH + H+ + Menaquinone 8 -> NAD + Menaquinol 8  (cytosol)
   Genes: MPHLCCUG_RS11650 and MPHLCCUG_RS21470 and MPHLCCUG_RS21480

9. cytochrome oxidase bd (menaquinol-8: 2 protons) (rxn10806_c0)
   0.5 O2 [cytosol] + 2 H+ [cytosol] + Menaquinol 8 [cytosol] -> H2O [cytosol] + 2 H+ [extracellular space] + Menaquinone 8 [cytosol]
   Genes: MPHLCCUG_RS16310 or MPHLCCUG_RS13630 or MPHLCCUG_RS16305 or MPHLCCUG_RS13635 or MPHLCCUG_RS07385

10. NADH dehydrogenase (menaquinone-8 & 2 protons) (rxn10123_c0), EC 1.6.5.3
   NADH [cytosol] + 3 H+ [cytosol] + Menaquinone 8 [cytosol] -> NAD [cytosol] + 2 H+ [extracellular space] + Menaquinol 8 [cytosol]
   Genes: MPHLCCUG_RS18260

11. Hydrogenase (menaquinone8: 2 protons) (rxn10119_c0), EC 1.18.99.1
   2 H+ [cytosol] + H2 [cytosol] + Menaquinone 8 [cytosol] -> 2 H+ [extracellular space] + Menaquinol 8 [cytosol]
   Genes: MPHLCCUG_RS20105 and MPHLCCUG_RS20110

12. Hydrogenase (Demethylmenaquinone-8: 2 protons) (rxn10117_c0), EC 1.18.99.1
   2 H+ [cytosol] + H2 [cytosol] + 2-Demethylmenaquinone 8 [cytosol] -> 2 H+ [extracellular space] + 2-Demethylmenaquinol 8 [cytosol]
   Genes: MPHLCCUG_RS20105 and MPHLCCUG_RS20110

Genes: MPHLCCUG_RS20105, MPHLCCUG_RS20110, MPHLCCUG_RS13630, MPHLCCUG_RS00755, MPHLCCUG_RS23700, MPHLCCUG_RS19375, MPHLCCUG_RS07375, MPHLCCUG_RS23705, MPHLCCUG_RS07370, MPHLCCUG_RS07385, MPHLCCUG_RS07380, MPHLCCUG_RS11650, MPHLCCUG_RS21470, MPHLCCUG_RS21480, MPHLCCUG_RS00400, MPHLCCUG_RS00390, MPHLCCUG_RS00395, MPHLCCUG_RS15290, MPHLCCUG_RS18260, MPHLCCUG_RS23670, MPHLCCUG_RS16030, MPHLCCUG_RS21185, MPHLCCUG_RS21190, MPHLCCUG_RS21200, MPHLCCUG_RS21195, MPHLCCUG_RS16310, MPHLCCUG_RS16305, MPHLCCUG_RS13635